iPiccel954_patched (pnnl/p_celeri_GEM): Reactions with no subsystem (part 1 of 5)
Organism: an organism or community that the file does not name
304 reactions and 399 genes.

reaction | equation | compartment | EC | gene rule | PMID
ATPSh: ATP_synthase | ADP [chloroplast] + 4 H+ [thylakoid lumen] + Phosphate [chloroplast] -> ATP [chloroplast] + 4 H+ [chloroplast] + H2O [chloroplast] | several | 3.6.3.14 | GENE4064825 and (GENE4064033 or GENE4068371 or GENE4066969) and GENE4062650 and NF and NF and NF and NF and NF and NF | -
NanoG0197: prephenate dehydrogenase | NAD+ + Prephenate -> NADH + CO2 + 3-(4-Hydroxyphenyl)pyruvate | cytosol | - | GENE4066160 or GENE4063500 or GENE4066262 | -
NanoG1602: versatile peroxidase | Hydrogen peroxide + Reduced thioredoxin -> 2 H2O + Oxidized thioredoxin | cytosol | - | GENE4068581 or GENE4066996 or GENE4065471 | -
NanoG1180: very-long-chain 3-oxoacyl-CoA reductase | NADPH + 3-Oxooctadecanoyl-CoA -> NADP+ + 3-Hydroxyoctadecanoyl-CoA | cytosol | - | GENE4066909 or GENE4066909 or GENE4063653 or GENE4068036 or GENE4066909 or GENE4064924 or GENE4064127 or GENE4063790 or GENE4064129 or GENE4075385 or GENE4066204 or GENE4064130 or GENE4062058 or GENE4073460 or GENE4075389 or GENE4062057 or GENE4062056 or GENE4075386 or GENE4064127 or GENE4075389 or GENE4066204 or GENE4063790 or GENE4064130 or GENE4075385 or GENE4073460 or GENE4064129 or GENE4062057 or GENE4062058 or GENE4062056 or GENE4075386 or GENE4064127 or GENE4063790 or GENE4064130 or GENE4066204 or GENE4064129 or GENE4075389 or GENE4073460 or GENE4075385 or GENE4062057 or GENE4062058 or GENE4062056 or GENE4075386 or GENE4064127 or GENE4064127 or GENE4064129 or GENE4063790 | -
NanoG1184: very-long-chain (3R)-3-hydroxyacyl-[acyl-carrier protein] dehydratase | 3-Hydroxyoctadecanoyl-CoA -> H2O + (2E)-Octadecenoyl-CoA | cytosol | - | GENE4075745 | -
NanoG0278: 3-hydroxyisobutyrate dehydrogenase | NAD+ + (S)-3-Hydroxyisobutyrate -> NADH + (S)-Methylmalonate semialdehyde | mitochondrion | - | GENE4062778 or GENE4062778 or GENE4062778 or GENE4062778 or NF | -
NanoG0744: 3-hydroxyacyl-[acyl-carrier-protein] dehydratase  [(n-c6:0)] | (R)-3-Hydroxyhexanoyl-[acyl-carrier protein] -> H2O + trans-Hex-2-enoyl-[acyl-carrier protein] | chloroplast | - | GENE4063556 | -
AAL_fum: N6-(1,2-dicarboxyethyl)AMP AMP-lyase (fumarate-forming) | N6-(1,2-Dicarboxyethyl)-AMP -> Fumarate + AMP | cytosol | - | GENE4067021 or GENE4067021 | -
NanoG0377: fructose-bisphosphate aldolase | D-fructose 1-phosphate -> Dihydroxyacetone phosphate + D-Glyceraldehyde | chloroplast | - | GENE4068431 or GENE4066500 or GENE4062223 or GENE4067854 or GENE4068431 or GENE4067854 or GENE4066500 or GENE4062223 or GENE4066500 or GENE4068431 or GENE4067854 or GENE4062223 | -
TPT_dhap: triose phosphate/phosphate translocator (dhap) | Dihydroxyacetone phosphate [chloroplast] + Phosphate [cytosol] <-> Dihydroxyacetone phosphate [cytosol] + Phosphate [chloroplast] | several | - | GENE4065742 | -
NanoG1034: glycerol-3-phosphate dehydrogenase (nad+) | NADH + Dihydroxyacetone phosphate -> NAD+ + Glycerol 3-phosphate | cytosol | - | GENE4065395 or GENE4068374 or GENE4066966 or GENE4068273 or GENE4063038 or GENE4064719 or GENE4068939 or GENE4062676 or GENE4062102 or GENE4068514 or GENE4064146 or GENE4063328 or GENE4068907 or GENE4064370 or GENE4068172 or GENE4065166 or GENE4062617 or GENE4067840 or GENE4068273 or GENE4068374 or GENE4066966 or GENE4066966 or GENE4068374 or GENE4068273 | -
G3PD3: glycerol-3-phosphate dehydrogenase (FAD) | Dihydroxyacetone phosphate + FADH2 -> Glycerol 3-phosphate + FAD | cytosol | - | GENE4065395 | -
NanoG0400: triose-phosphate isomerase | Dihydroxyacetone phosphate -> D-glyceraldehyde 3-phosphate | cytosol | - | NF or NF or GENE4066558 or GENE4065450 or GENE4065014 or GENE4066860 or GENE4065210 or GENE4064038 | -
TPT_g3p: triose phosphate/phosphate translocator (g3p) | D-glyceraldehyde 3-phosphate [chloroplast] + Phosphate [cytosol] <-> D-glyceraldehyde 3-phosphate [cytosol] + Phosphate [chloroplast] | several | - | GENE4065742 | -
NanoG1289: glutamyl-trna reductase | NADPH + L-Glutamyl-tRNA(Glu) -> NADP+ + tRNA(Glu) + L-Glutamate 1-semialdehyde | chloroplast | - | GENE4062779 | -
G1P_pi_th: Glucose 1-phosphate:pi antiporter, chloroplast | D-Glucose 1-phosphate [cytosol] + Phosphate [chloroplast] -> D-Glucose 1-phosphate [chloroplast] + Phosphate [cytosol] | several | - | GENE4068584 or GENE4063983 or GENE4067036 or GENE4063983 or GENE4064943 or GENE4068584 or GENE4067036 or GENE4068584 or GENE4066437 or GENE4063983 or GENE4064943 or GENE4068584 or GENE4067036 | -
NanoG0853: long-chain-fatty-acid---coa ligase | ATP + CoA + Hexadecanoate (n-C16:0) -> Diphosphate + AMP + Palmitoyl-CoA (n-C16:0CoA) | chloroplast | - | GENE4063027 or GENE4062644 or GENE4064758 or GENE4063331 or GENE4063331 or GENE4062644 or GENE4063027 or GENE4064758 or NF or GENE4064127 or GENE4063790 or GENE4064129 or GENE4075385 or GENE4066204 or GENE4064130 or GENE4062058 or GENE4073460 or GENE4075389 or GENE4062057 or GENE4062056 or GENE4075386 or GENE4064127 or GENE4075389 or GENE4066204 or GENE4063790 or GENE4064130 or GENE4075385 or GENE4073460 or GENE4064129 or GENE4062057 or GENE4062058 or GENE4062056 or GENE4075386 or GENE4064127 or GENE4063790 or GENE4064130 or GENE4066204 or GENE4064129 or GENE4075389 or GENE4073460 or GENE4075385 or GENE4062057 or GENE4062058 or GENE4062056 or GENE4075386 or GENE4064127 or GENE4064127 or GENE4064129 or GENE4063790 or GENE4063027 or GENE4062644 or GENE4064758 or GENE4063331 or NF or GENE4064758 or GENE4063027 or GENE4062644 or GENE4063331 or GENE4063282 or GENE4064185 or GENE4067600 or GENE4062101 or GENE4073460 or GENE4063790 or GENE4064130 or GENE4062644 or NF | -
NanoG1408: lycopene beta-cyclase | Lycopene -> gamma-Carotene | chloroplast | - | GENE4065605 or GENE4066324 or GENE4066077 | -
NanoG1409: lycopene beta-cyclase | gamma-Carotene -> beta-Carotene | chloroplast | - | GENE4065605 or GENE4066324 or GENE4066077 | -
NanoG1175: acetyl-coa c-acetyltransferase | CoA + 2-Methyl-3-acetoacetyl-CoA -> Acetyl-CoA + Propanoyl-CoA | cytosol | - | GENE4067387 or GENE4067387 | -
NanoG0826: acetyl-coa c-acyltransferase | Acetyl-CoA + Butanoyl-CoA -> CoA + 3-Oxohexanoyl-CoA | cytosol | - | GENE4065167 or GENE4067387 or GENE4064127 or GENE4063790 or GENE4064129 or GENE4075385 or GENE4066204 or GENE4064130 or GENE4062058 or GENE4073460 or GENE4075389 or GENE4062057 or GENE4062056 or GENE4075386 or GENE4064127 or GENE4075389 or GENE4066204 or GENE4063790 or GENE4064130 or GENE4075385 or GENE4073460 or GENE4064129 or GENE4062057 or GENE4062058 or GENE4062056 or GENE4075386 or GENE4064127 or GENE4063790 or GENE4064130 or GENE4066204 or GENE4064129 or GENE4075389 or GENE4073460 or GENE4075385 or GENE4062057 or GENE4062058 or GENE4062056 or GENE4075386 or NF or GENE4064127 or GENE4064127 or GENE4064129 or GENE4063790 or GENE4066802 | -
NanoG0712: 3-hydroxyacyl-[acyl-carrier-protein] dehydratase | (R)-3-Hydroxybutanoyl-[acyl-carrier protein] -> H2O + But-2-enoyl-[acyl-carrier protein] | chloroplast | - | GENE4063556 | -
ICDH_nad: isocitrate dehydrogenase (NAD) | Isocitrate + NAD+ -> 2-Oxoglutarate + CO2 + NADH | cytosol | - | GENE4068954 or GENE4065033 | -
AKGMALth: 2-oxoglutarate/malate translocator, plastid envelope (iPicre1230 AKGMALth, same transporter family rule as MALGLUth) | 2-Oxoglutarate [cytosol] + L-Malate [chloroplast] <-> 2-Oxoglutarate [chloroplast] + L-Malate [cytosol] | several | - | GENE4068355 or GENE4064035 or GENE4068355 or GENE4064035 or GENE4064035 or GENE4068355 | -
GLUS(ferr): glutamate synthase (ferredoxin), chloroplastic | 2-Oxoglutarate + 2 Reduced ferredoxin + L-Glutamine + 2 H+ -> 2 Oxidized ferredoxin + 2 L-Glutamate | chloroplast | - | GENE4068118 | -
FDXuh: ferredoxin, thylakoid 2-electron pool to stromal 1-electron pool | Reduced ferredoxin [thylakoid lumen] + 2 Oxidized ferredoxin [chloroplast] <-> Oxidized ferredoxin [thylakoid lumen] + 2 Reduced ferredoxin [chloroplast] | several | - | - | -
PSIblue: photosystem I (blue light-activated) | Oxidized ferredoxin + 2 Plastocyanin(Cu+) + 2 photon (406 to 454 nm, indigo/blue) + 2 H+ -> Reduced ferredoxin + 2 Plastocyanin(Cu2+) | thylakoid lumen | - | (GENE4064276 or GENE4066057 or GENE4066987 or GENE4063259 or GENE4064277 or GENE4063281 or GENE4066056 or GENE4062489 or GENE4067605 or GENE4067604 or GENE4066783 or GENE4071867 or GENE4066028 or GENE4066337 or GENE4068749 or GENE4065109 or GENE4068888 or GENE4068737) and (GENE4062489 or GENE4071867 or GENE4066987 or GENE4063259 or GENE4064277 or GENE4066057 or GENE4063281 or GENE4066056 or GENE4064276 or GENE4066783 or GENE4068888 or GENE4067605 or GENE4067604 or GENE4066028) and (GENE4068888 or GENE4066987 or GENE4063259 or GENE4064277 or GENE4066057 or GENE4066783 or GENE4067604 or GENE4067605 or GENE4063281 or GENE4068749 or GENE4066028 or GENE4071867 or GENE4066337 or GENE4064276 or GENE4066056 or GENE4062489) and (GENE4066057 or GENE4063281 or GENE4066987 or GENE4063259 or GENE4066056 or GENE4064277 or GENE4071867 or GENE4068888 or GENE4062489 or GENE4064276 or GENE4068749 or GENE4067605 or GENE4067604 or GENE4066783 or GENE4066337 or GENE4066028) and (GENE4063281 or GENE4066056 or GENE4066057 or GENE4066987 or GENE4063259 or GENE4064277 or GENE4071867 or GENE4064276 or GENE4067605 or GENE4066783 or GENE4067604 or GENE4062489 or GENE4068749 or GENE4068888 or GENE4066028 or GENE4066337) and (GENE4066056 or GENE4063281 or GENE4066057 or GENE4066987 or GENE4063259 or GENE4071867 or GENE4064277 or GENE4062489 or GENE4064276 or GENE4067605 or GENE4066783 or GENE4068888 or GENE4067604 or GENE4066337 or GENE4066028 or GENE4068749) and (GENE4064277 or GENE4066987 or GENE4063259 or GENE4066057 or GENE4063281 or GENE4068888 or GENE4071867 or GENE4064276 or GENE4062489 or GENE4066056 or GENE4066028 or GENE4066783 or GENE4067605 or GENE4067604 or GENE4066337 or GENE4068749 or GENE4068737) and (GENE4066987 or GENE4063259 or GENE4064277 or GENE4066057 or GENE4063281 or GENE4064276 or GENE4066056 or GENE4071867 or GENE4068888 or GENE4062489 or GENE4068749 or GENE4067605 or GENE4067604 or GENE4066783 or GENE4066337 or GENE4066028) and (GENE4071867 or GENE4062489 or GENE4066987 or GENE4063259 or GENE4063281 or GENE4066057 or GENE4066056 or GENE4064276 or GENE4064277 or GENE4068888 or GENE4068749 or GENE4066783 or GENE4067605 or GENE4067604) and GENE4063369 and (GENE4065024 or GENE4062634) and GENE4068276 and GENE4062212 and GENE4063530 and GENE4066019 and GENE4067483 and GENE4066085 and NF and GENE4065727 and GENE4064908 and GENE4064712 and GENE4064017 and GENE4067286 and NF and NF and NF and NF | -
CEF: Cyclic Electron Flow | Reduced ferredoxin [thylakoid lumen] + 2 H+ [chloroplast] + 2 Plastocyanin(Cu2+) [thylakoid lumen] -> Oxidized ferredoxin [thylakoid lumen] + 4 H+ [thylakoid lumen] + 2 Plastocyanin(Cu+) [thylakoid lumen] | several | - | (GENE4065024 or GENE4062634) and GENE4063369 and GENE4065457 and GENE4068276 | -
PSIred: photosystem I (red light-activated) | Oxidized ferredoxin + 2 Plastocyanin(Cu+) + 2 photon (662 to 691 nm, red) + 2 H+ -> Reduced ferredoxin + 2 Plastocyanin(Cu2+) | thylakoid lumen | - | (GENE4064276 or GENE4066057 or GENE4066987 or GENE4063259 or GENE4064277 or GENE4063281 or GENE4066056 or GENE4062489 or GENE4067605 or GENE4067604 or GENE4066783 or GENE4071867 or GENE4066028 or GENE4066337 or GENE4068749 or GENE4065109 or GENE4068888 or GENE4068737) and (GENE4062489 or GENE4071867 or GENE4066987 or GENE4063259 or GENE4064277 or GENE4066057 or GENE4063281 or GENE4066056 or GENE4064276 or GENE4066783 or GENE4068888 or GENE4067605 or GENE4067604 or GENE4066028) and (GENE4068888 or GENE4066987 or GENE4063259 or GENE4064277 or GENE4066057 or GENE4066783 or GENE4067604 or GENE4067605 or GENE4063281 or GENE4068749 or GENE4066028 or GENE4071867 or GENE4066337 or GENE4064276 or GENE4066056 or GENE4062489) and (GENE4066057 or GENE4063281 or GENE4066987 or GENE4063259 or GENE4066056 or GENE4064277 or GENE4071867 or GENE4068888 or GENE4062489 or GENE4064276 or GENE4068749 or GENE4067605 or GENE4067604 or GENE4066783 or GENE4066337 or GENE4066028) and (GENE4063281 or GENE4066056 or GENE4066057 or GENE4066987 or GENE4063259 or GENE4064277 or GENE4071867 or GENE4064276 or GENE4067605 or GENE4066783 or GENE4067604 or GENE4062489 or GENE4068749 or GENE4068888 or GENE4066028 or GENE4066337) and (GENE4066056 or GENE4063281 or GENE4066057 or GENE4066987 or GENE4063259 or GENE4071867 or GENE4064277 or GENE4062489 or GENE4064276 or GENE4067605 or GENE4066783 or GENE4068888 or GENE4067604 or GENE4066337 or GENE4066028 or GENE4068749) and (GENE4064277 or GENE4066987 or GENE4063259 or GENE4066057 or GENE4063281 or GENE4068888 or GENE4071867 or GENE4064276 or GENE4062489 or GENE4066056 or GENE4066028 or GENE4066783 or GENE4067605 or GENE4067604 or GENE4066337 or GENE4068749 or GENE4068737) and (GENE4066987 or GENE4063259 or GENE4064277 or GENE4066057 or GENE4063281 or GENE4064276 or GENE4066056 or GENE4071867 or GENE4068888 or GENE4062489 or GENE4068749 or GENE4067605 or GENE4067604 or GENE4066783 or GENE4066337 or GENE4066028) and (GENE4071867 or GENE4062489 or GENE4066987 or GENE4063259 or GENE4063281 or GENE4066057 or GENE4066056 or GENE4064276 or GENE4064277 or GENE4068888 or GENE4068749 or GENE4066783 or GENE4067605 or GENE4067604) and GENE4063369 and (GENE4065024 or GENE4062634) and GENE4068276 and GENE4062212 and GENE4063530 and GENE4066019 and GENE4067483 and GENE4066085 and NF and GENE4065727 and GENE4064908 and GENE4064712 and GENE4064017 and GENE4067286 and NF and NF and NF and NF | -
FNORh: ferredoxin---NADP+_reductase | Reduced ferredoxin [thylakoid lumen] + NADP+ [chloroplast] + 2 H+ [chloroplast] -> Oxidized ferredoxin [thylakoid lumen] + NADPH [chloroplast] | several | - | GENE4068454 and (GENE4065024 or GENE4062634) | -
FLVh: flavodiiron protein, ferredoxin:O2 oxidoreductase (Mehler-like) | 2 Reduced ferredoxin [thylakoid lumen] + O2 [chloroplast] + 4 H+ [chloroplast] -> 2 Oxidized ferredoxin [thylakoid lumen] + 2 H2O [chloroplast] | several | - | GENE4067072 and GENE4067074 | -
CBFC: cytochrome b6/f complex | 2 H+ [chloroplast] + 2 Plastocyanin(Cu2+) [thylakoid lumen] + reduced plastoquinone [thylakoid lumen] -> 6 H+ [thylakoid lumen] + 2 Plastocyanin(Cu+) [thylakoid lumen] + oxidized plastoquinone [thylakoid lumen] | several | - | NF and NF and NF and GENE4063369 and GENE4068481 and NF and NF and NF and NF and NF | -
PSIIblue: photosystem II (blue light-activated) | 2 H2O + 4 photon (378 to 482 nm, violet/blue) + 2 oxidized plastoquinone -> O2 (Dummy metabolite to resolve Type IV path) + 2 reduced plastoquinone | thylakoid lumen | - | GENE4064820 and (GENE4065109 or GENE4064276 or GENE4066028 or GENE4068749 or GENE4066337 or GENE4066783 or GENE4067604 or GENE4067605 or GENE4063281 or GENE4066987 or GENE4063259 or GENE4064277) and (GENE4068749 or GENE4066783 or GENE4067604 or GENE4066337 or GENE4067605 or GENE4066028 or GENE4064276 or GENE4064277 or GENE4071867 or GENE4066057 or GENE4063281 or GENE4066987 or GENE4063259 or GENE4068888 or GENE4062489 or GENE4068737 or GENE4066056) and (GENE4067605 or GENE4067604 or GENE4066783 or GENE4066337 or GENE4066028 or GENE4068749 or GENE4068737 or GENE4064276 or GENE4066987 or GENE4068888 or GENE4063259 or GENE4066057 or GENE4063281 or GENE4071867 or GENE4062489 or GENE4066056 or GENE4064277) and (GENE4067605 or GENE4067604 or GENE4066783 or GENE4066337 or GENE4066028 or GENE4068749 or GENE4064276 or GENE4068888 or GENE4071867 or GENE4068737 or GENE4063281 or GENE4066057 or GENE4066987 or GENE4063259 or GENE4062489 or GENE4064277 or GENE4066056) and GENE4066061 and GENE4066840 and (GENE4066166 or GENE4069610 or GENE4066379) and GENE4063905 and GENE4063826 and GENE4067933 and GENE4064835 and GENE4066589 and GENE4065442 and GENE4066053 and GENE4063069 and GENE4062581 and GENE4064126 and GENE4065821 and GENE4065821 and NF and GENE4068829 and GENE4068419 and NF and NF and NF and NF and NF and NF and NF and NF and NF and NF and NF and NF and NF and NF and NF | -
PTOXu: plastid terminal oxidase, plastoquinol:O2 oxidoreductase | 2 reduced plastoquinone [thylakoid lumen] + O2 [chloroplast] -> 2 oxidized plastoquinone [thylakoid lumen] + 2 H2O [chloroplast] | several | - | GENE4067969 | -
PSIIred: photosystem II (red light-activated) | 2 H2O + 4 photon (659 to 684 nm, red) + 2 oxidized plastoquinone -> O2 (Dummy metabolite to resolve Type IV path) + 2 reduced plastoquinone | thylakoid lumen | - | GENE4064820 and (GENE4065109 or GENE4064276 or GENE4066028 or GENE4068749 or GENE4066337 or GENE4066783 or GENE4067604 or GENE4067605 or GENE4063281 or GENE4066987 or GENE4063259 or GENE4064277) and (GENE4068749 or GENE4066783 or GENE4067604 or GENE4066337 or GENE4067605 or GENE4066028 or GENE4064276 or GENE4064277 or GENE4071867 or GENE4066057 or GENE4063281 or GENE4066987 or GENE4063259 or GENE4068888 or GENE4062489 or GENE4068737 or GENE4066056) and (GENE4067605 or GENE4067604 or GENE4066783 or GENE4066337 or GENE4066028 or GENE4068749 or GENE4068737 or GENE4064276 or GENE4066987 or GENE4068888 or GENE4063259 or GENE4066057 or GENE4063281 or GENE4071867 or GENE4062489 or GENE4066056 or GENE4064277) and (GENE4067605 or GENE4067604 or GENE4066783 or GENE4066337 or GENE4066028 or GENE4068749 or GENE4064276 or GENE4068888 or GENE4071867 or GENE4068737 or GENE4063281 or GENE4066057 or GENE4066987 or GENE4063259 or GENE4062489 or GENE4064277 or GENE4066056) and GENE4066061 and GENE4066840 and (GENE4066166 or GENE4069610 or GENE4066379) and GENE4063905 and GENE4063826 and GENE4067933 and GENE4064835 and GENE4066589 and GENE4065442 and GENE4066053 and GENE4063069 and GENE4062581 and GENE4064126 and GENE4065821 and GENE4065821 and NF and GENE4068829 and GENE4068419 and NF and NF and NF and NF and NF and NF and NF and NF and NF and NF and NF and NF and NF and NF and NF | -
NanoG1428: (E)-4-hydroxy-3-methylbut-2-enyl-diphosphate synthase | 2 H+ + 2 Reduced ferredoxin + 2-C-Methyl-D-erythritol 2,4-cyclodiphosphate -> 2 Oxidized ferredoxin + H2O + 1-Hydroxy-2-methyl-2-butenyl 4-diphosphate | chloroplast | - | NF | -
NanoG1597: hydrogenase (NAD+, ferredoxin) | 2 H+ + 2 Reduced ferredoxin + NADH -> 2 Oxidized ferredoxin + NAD+ + 2 H2 | chloroplast | - | GENE4065474 | -
GALh: glutamine synthetase, chloroplastic (GS2) | ATP + L-Glutamate + Ammonium -> ADP + L-Glutamine + Phosphate | chloroplast | 6.3.1.2 | GENE4068506 | -
NanoG0878: (S)-3-Hydroxytetradecanoyl-CoA hydro-lyase | (S)-3-Hydroxytetradecanoyl-CoA -> H2O + trans-Tetradec-2-enoyl-CoA | mitochondrion | - | NF or GENE4068585 or NF or GENE4066802 or GENE4068585 or GENE4068585 or GENE4066802 or GENE4063556 or NF or NF or GENE4066802 | -
NanoG0606: F0F1-ATP synthase Complex V | 3 H+ [cytosol] + ADP [mitochondrion] + Phosphate [mitochondrion] -> ATP [mitochondrion] + H2O [mitochondrion] + 3 H+ [mitochondrion] | several | - | NF or GENE2038486 or GENE4065498 or GENE4065185 or GENE4068813 or GENE2038475 or GENE2038412 or GENE4063866 or GENE4068813 or GENE4065498 or NF or GENE2038473 or NF or NF or GENE2038485 or NF or NF or NF or GENE4065185 or GENE4065498 or GENE2038486 or GENE4068813 or GENE4063804 or NF or GENE4068371 or GENE4066969 or GENE4064033 or GENE4063058 or GENE4065498 or GENE2038486 or GENE4065185 or GENE4068813 or GENE4068813 or GENE2038412 or GENE2038475 or GENE2038486 or GENE4064654 or GENE4064033 | -
TMDPT: ATP:thiamine diphosphotransferase | ATP + Thiamin -> AMP + Thiamine diphosphate | cytosol | - | GENE4067385 or GENE4068409 | -
THMPPPT: ATP:thiamine-diphosphate phosphotransferase | ATP + Thiamine diphosphate -> ADP + Thiamin triphosphate | cytosol | - | GENE4067385 or GENE4068409 | -
NanoG1490: factor-independent urate hydroxylase | H2O + O2 + Urate -> Hydrogen peroxide + 5-Hydroxyisourate | mitochondrion | - | NF or GENE4065942 | -
NanoG1501: hydroxyisourate hydrolase | H2O + 5-Hydroxyisourate -> 5-Hydroxy-2-oxo-4-ureido-2,5-dihydro-1H-imidazole-5-carboxylate | mitochondrion | - | GENE4064756 | -
NanoG0195: prephenate dehydrogenase (nadp+) | NADP+ + Prephenate -> CO2 + NADPH + 3-(4-Hydroxyphenyl)pyruvate | cytosol | - | GENE4066160 or GENE4063500 or GENE4066262 | -
NanoG1115: sterol 24-c-methyltransferase | S-Adenosyl-L-methionine + Cycloartenol -> S-Adenosyl-L-homocysteine + 24-Methylenecycloartanol | cytosol | - | GENE4068328 or GENE4068328 or GENE4065669 | -
SPMDtmi: spermidine:proton symporter (irreversible), mitochondria | Spermidine [cytosol] + H+ [cytosol] -> Spermidine [mitochondrion] + H+ [mitochondrion] | several | - | GENE4066713 | -
PGMm: phosphoglycerate mutase, mitochondria | 3-Phospho-D-glycerate -> D-Glycerate 2-phosphate | mitochondrion | 5.4.2.1, 5.4.2.11, 5.4.2.12 | NF or GENE4063218 or GENE4063855 or NF or GENE4068596 or GENE4066542 or GENE4064761 | -
NanoG0407: phosphopyruvate hydratase | D-Glycerate 2-phosphate -> H2O + Phosphoenolpyruvate | mitochondrion | - | GENE4065014 or GENE4066860 or GENE4065210 or GENE4064038 or GENE4065167 or GENE4065167 | -
NanoG0435: atp:pyruvate 2-o-phosphotransferase | Phosphoenolpyruvate + CDP -> Pyruvate + CTP | mitochondrion | - | GENE4064386 or GENE4065717 or GENE4062482 or GENE4064386 or GENE4062482 or GENE4065717 or GENE4064386 or GENE4062482 or GENE4065717 or GENE4064386 or GENE4065717 or GENE4062482 or GENE4067804 | -
NanoG0421: Pyruvate dehydrogenase complex | Pyruvate + NAD+ + CoA -> CO2 + NADH + Acetyl-CoA | mitochondrion | - | (GENE4068884 or GENE4064501 or GENE4067650 or GENE4063594 or NF or GENE4065162 or GENE4063594 or GENE4067650 or GENE4066142 or GENE4066142 or GENE4065162 or GENE4068455 or GENE4067650 or GENE4063594) and (NF or GENE4067653 or GENE4066856 or GENE4062721 or GENE4065200 or GENE4066856 or GENE4067653 or GENE4065200 or GENE4062721) and (NF or GENE4062960 or GENE4066919 or GENE4066041 or GENE4062704 or GENE4066919 or GENE4062960 or GENE4066041 or GENE4066919 or GENE4062960 or GENE4066936 or GENE4066919 or GENE4062960 or NF or GENE4066919 or GENE4062960) | -
NanoG0811: acetyl-coa c-acetyltransferase | 2 Acetyl-CoA -> CoA + Acetoacetyl-CoA | mitochondrion | - | GENE4067387 or GENE4067387 | -
HBCO_nadp_m: 3-Hydroxybutanoyl-CoA:NADP+ oxidoreductase, mitochondria | Acetoacetyl-CoA + NADPH -> (S)-3-Hydroxybutanoyl-CoA + NADP+ | mitochondrion | 1.1.1.157, 1.1.1.35 | GENE4066802 | -
NanoG0810: 3-hydroxyacyl-coa dehydrogenase | NAD+ + (S)-3-Hydroxybutanoyl-CoA -> NADH + Acetoacetyl-CoA | mitochondrion | - | GENE4066802 or GENE4068585 or GENE4066802 or NF or NF or GENE4066802 | -
NanoG0609: inorganic diphosphatase | H2O + Diphosphate -> 2 Phosphate | chloroplast | - | NF or GENE4068887 or GENE4065198 or GENE4068887 or GENE4068945 or GENE4063422 or GENE4068945 or GENE4063422 or GENE4066810 or GENE4067479 or GENE4063116 or GENE4066804 or GENE4067472 or GENE4062227 or GENE4068266 or GENE4065152 or GENE4068945 or GENE4063422 | -
NanoG1101: sterol 14alpha-demethylase | 3 NADPH + 3 O2 + Lanosterol -> 4 H2O + 3 NADP+ + Formate + 4,4-Dimethyl-5alpha-cholesta-8,14,24-trien-3beta-ol | cytosol | - | GENE4067466 | -
ACAS_2ahbut: acetolactate synthase, 2-Aceto-2-hydroxybutanoate forming | 2-Oxobutanoate + 2-(alpha-Hydroxyethyl)thiamine diphosphate -> (S)-2-Aceto-2-hydroxybutanoate + Thiamine diphosphate | chloroplast | 2.2.1.6 | GENE4067153 and (GENE4062729 or GENE4069942 or GENE4064185) | -
NanoG0263: ketol-acid reductoisomerase | NADPH + (S)-2-Aceto-2-hydroxybutanoate -> NADP+ + (R)-2,3-Dihydroxy-3-methylpentanoate | chloroplast | - | GENE4068574 | -
NanoG1582: Cytochrome c peroxidase, mitochondrial | Hydrogen peroxide + 2 Ferrocytochrome c -> 2 H2O + 2 Ferricytochrome c | mitochondrion | - | GENE4064717 or GENE4066917 | -
NanoG0832: 3-hydroxyacyl-CoA dehydrogenase (C6:0) | NADH + 3-Oxohexanoyl-CoA -> NAD+ + (S)-3-Hydroxyhexanoyl-CoA | mitochondrion | - | GENE4066802 or GENE4068585 or GENE4066802 or NF or NF or GENE4066802 | -
NanoG0021: succinate-semialdehyde dehydrogenase (nadp+) | H2O + NADP+ + Succinic semialdehyde -> NADPH + Succinate | chloroplast | - | GENE4064502 or GENE4068543 or GENE4063301 or GENE4063811 | -
SUCDHh: succinate dehydrogenase (chloroplast) | FAD + Succinate -> FADH2 + Fumarate | chloroplast | 1.3.5.1 | - | -
NanoG0460: D-Ribulose 1,5-bisphosphate oxygenase | O2 + D-Ribulose 1,5-bisphosphate -> H+ + 3-Phospho-D-glycerate + 2-Phosphoglycolate | chloroplast | - | GENE2038477 or NF | -
3PG_pi_thr: 3-Phospho-D-glycerate transport via triose phosphate translocator (from chloroplast) | 3-Phospho-D-glycerate [cytosol] + Phosphate [chloroplast] <-> 3-Phospho-D-glycerate [chloroplast] + Phosphate [cytosol] | several | - | GENE4065742 | -
ATP_3h_th: ADP/ATP transporter, chloroplast | ADP [cytosol] + ATP [chloroplast] + 3 H+ [cytosol] -> ADP [chloroplast] + ATP [cytosol] + 3 H+ [chloroplast] | several | - | GENE4068334 or GENE4066885 or GENE4063536 or GENE4063536 or GENE4066885 or GENE4068334 | -
NanoG0449: aldehyde dehydrogenase (nadp+) | H2O + NADP+ + Acetaldehyde -> NADPH + Acetate | mitochondrion | - | NF or GENE4064502 or GENE4063811 or GENE4068543 or GENE4063301 | -
NanoG0405: phosphopyruvate hydratase | D-Glycerate 2-phosphate -> H2O + Phosphoenolpyruvate | cytosol | - | GENE4065014 or GENE4066860 or GENE4065210 or GENE4064038 or GENE4065167 or GENE4065167 | -
NanoG0433: atp:pyruvate 2-o-phosphotransferase | Phosphoenolpyruvate + CDP -> Pyruvate + CTP | cytosol | - | GENE4064386 or GENE4065717 or GENE4062482 or GENE4064386 or GENE4062482 or GENE4065717 or GENE4064386 or GENE4062482 or GENE4065717 or GENE4064386 or GENE4065717 or GENE4062482 or GENE4067804 | -
NDPK_c_c: nucleoside-diphosphate kinase (CDP), cytosolic | ATP + CDP <-> ADP + CTP | cytosol | - | GENE4065673 | -